One subsystem of 382_genome (pavan-kumar-s/community_modelling), a genome-scale metabolic model of an organism or community that the file does not name: 3 reactions and 4 genes.

reaction | equation | compartment | EC | gene rule | PMID
polyphosphate kinase | PPi + ATP <-> ADP + Triphosphate | cytosol | 2.7.4.1 | NODE_1_1129461_1131380 | -
Guanosine 3'-diphosphate 5'-triphosphate 5'-phosphohydrolase | H2O + Guanosine 5'-triphosphate,3'-diphosphate -> Phosphate + H+ + Guanosine 3',5'-bis(diphosphate) | cytosol | 3.6.1.40 | NODE_1_2522789_2521329 or NODE_1_1357504_1356743 or NODE_1_1131544_1132794 | -
polyphosphate kinase | Phosphate + ATP -> PPi + ADP | cytosol | 2.7.4.1 | NODE_1_1129461_1131380 | -

Subsystem: polyphosphate metabolism